A KEGG organism pathway
Organism: Acinetobacter sp. Tol 5 (Prokaryotes > Bacteria > other Gammaproteobacteria > Acinetobacter) (part 5 of 7)
Derived from the reference map by orthology, which does not show that the pathway is active here.

Further reactions
- (25R)-3alpha,7alpha,12alpha-Trihydroxy-5beta-cholestan-26-oyl-CoA <=> (25S)-3alpha,7alpha,12alpha-Trihydroxy-5beta-cholestan-26-oyl-CoA (R08734, EC 5.1.99.4). Catalysed by alpha-methylacyl-CoA racemase: yfdE_1 (TOL5_06070).
- (25R)-3alpha,7alpha-Dihydroxy-5beta-cholestanoyl-CoA <=> (25S)-3alpha,7alpha-Dihydroxy-5beta-cholestanoyl-CoA (R08739, EC 5.1.99.4). Catalysed by alpha-methylacyl-CoA racemase: yfdE_1.
- Acetyl-CoA <=> Malonyl-CoA. ATP + Acetyl-CoA + HCO3- <=> ADP + Orthophosphate + Malonyl-CoA (R00742, EC 6.4.1.2). Catalysed by acetyl-CoA carboxylase, biotin carboxylase subunit: accC_2 (TOL5_18820); acetyl-CoA carboxylase carboxyl transferase subunit beta: accD (TOL5_06200); acetyl-CoA carboxylase biotin carboxyl carrier protein: accB (TOL5_18830); acetyl-CoA/propionyl-CoA/long-chain acyl-CoA carboxylase, biotin carboxylase, biotin carboxyl carrier protein: accC_1 (TOL5_04860).
- 3-Hydroxypropionyl-CoA <=> Propenoyl-CoA. 3-Hydroxypropionyl-CoA <=> Propenoyl-CoA + H2O (R03045, EC 4.2.1.17). Catalysed by enoyl-CoA hydratase: paaF_2, paaF_3; 3-hydroxyacyl-CoA dehydrogenase / enoyl-CoA hydratase / 3-hydroxybutyryl-CoA epimerase: fadJ; 3-hydroxyacyl-CoA dehydrogenase / enoyl-CoA hydratase / 3-hydroxybutyryl-CoA epimerase / enoyl-CoA isomerase: fadB.
- Propanoyl-CoA <=> (S)-Methylmalonyl-CoA. ATP + Propanoyl-CoA + HCO3- <=> ADP + Orthophosphate + (S)-Methylmalonyl-CoA (R01859, EC 6.4.1.3). Catalysed by acetyl-CoA/propionyl-CoA/long-chain acyl-CoA carboxylase, biotin carboxylase, biotin carboxyl carrier protein: accC_1.
- Malonyl-CoA + Acyl-carrier protein <=> Malonyl-[acyl-carrier protein]. Malonyl-CoA + Acyl-carrier protein <=> CoA + Malonyl-[acyl-carrier protein] (R01626, EC 2.3.1.39). Catalysed by [acyl-carrier-protein] S-malonyltransferase: fabD (TOL5_06300).
- 2-Hydroxymuconate <=> gamma-Oxalocrotonate (R03966, EC 5.3.2.6). Catalysed by 4-oxalocrotonate tautomerase: TOL5_35010.
- 2-Hydroxy-2,4-pentadienoate <=> 4-Hydroxy-2-oxopentanoate. 2-Hydroxy-2,4-pentadienoate + H2O <=> 4-Hydroxy-2-oxopentanoate (R02601, EC 4.2.1.80). Catalysed by 2-keto-4-pentenoate hydratase: todG (TOL5_40000).
- 4-Hydroxy-2-oxopentanoate <=> Pyruvate + Acetaldehyde. Acetaldehyde + Pyruvate <=> 4-Hydroxy-2-oxopentanoate (R00750, EC 4.1.3.39). Catalysed by 4-hydroxy 2-oxovalerate aldolase: todH (TOL5_39980).
- Acetaldehyde <=> Acetyl-CoA. Acetaldehyde + CoA + NAD+ <=> Acetyl-CoA + NADH + H+ (R00228, EC 1.2.1.10). Catalysed by acetaldehyde dehydrogenase: todI (TOL5_39990).
- 2-Hydroxy-5-methyl-cis,cis-muconate <=> 2-Oxo-5-methyl-cis-muconate (R05389, EC 5.3.2.6). Catalysed by 4-oxalocrotonate tautomerase: TOL5_35010.
- 3-Oxo-OPC8-CoA <=> OPC6-CoA. OPC6-CoA + Acetyl-CoA <=> CoA + 3-Oxo-OPC8-CoA (R07891, EC 2.3.1.16). Catalysed by acetyl-CoA acyltransferase: fadA.
- 3-Oxo-OPC6-CoA <=> OPC4-CoA. OPC4-CoA + Acetyl-CoA <=> CoA + 3-Oxo-OPC6-CoA (R07895, EC 2.3.1.16). Catalysed by acetyl-CoA acyltransferase: fadA.
- 3-Oxo-OPC4-CoA <=> (+)-7-Isojasmonic acid CoA. (+)-7-Isojasmonic acid CoA + Acetyl-CoA <=> CoA + 3-Oxo-OPC4-CoA (R07899, EC 2.3.1.16). Catalysed by acetyl-CoA acyltransferase: fadA.
- 2-Oxoglutarate <=> L-Glutamate. L-Glutamate + NADP+ + H2O <=> 2-Oxoglutarate + Ammonia + NADPH + H+ (R00248, EC 1.4.1.13, 1.4.1.3, 1.4.1.4). Catalysed by glutamate dehydrogenase (NAD(P)+): gdhA_2 (TOL5_27900), gdhA_3 (TOL5_34930); glutamate dehydrogenase (NADP+): gdhA_1 (TOL5_11680); glutamate synthase (NADPH) large chain: gltB (TOL5_38930); glutamate synthase (NADPH) small chain: gltD (TOL5_38920).
- D-Erythrose 4-phosphate + Glycerone phosphate <=> Sedoheptulose 1,7-bisphosphate. Sedoheptulose 1,7-bisphosphate <=> Glycerone phosphate + D-Erythrose 4-phosphate (R01829, EC 4.1.2.13). Catalysed by fructose-bisphosphate aldolase, class II: TOL5_22480.
- 5'-Methylthioadenosine <=> 5-Methylthio-D-ribose. 5'-Methylthioadenosine + H2O <=> Adenine + 5-Methylthio-D-ribose (R01401, EC 3.2.2.9). Catalysed by adenosylhomocysteine nucleosidase: TOL5_35930, mtnN (TOL5_42190).
- 4-Methylthio-2-oxobutanoic acid <=> L-Methionine. 4-Methylthio-2-oxobutanoic acid + L-Glutamate <=> L-Methionine + 2-Oxoglutarate (R07396, EC 2.6.1.57). Catalysed by aromatic-amino-acid transaminase: tyrB.
- 5-Oxopentanoate <=> Glutarate. 5-Oxopentanoate + NAD+ + H2O <=> Glutarate + NADH + H+ (R02401, EC 1.2.1.20). Catalysed by succinate-semialdehyde dehydrogenase / glutarate-semialdehyde dehydrogenase: gabD_3, gabD_4, gabD_5, gabD_6, gabD_8.
- Glutarate <=> Glutaryl-CoA. Glutarate + Succinyl-CoA <=> Glutaryl-CoA + Succinate (R13035, EC 2.8.3.-). Catalysed by glutaryl-CoA transferase: yfdE_2 (TOL5_22680).
- Glutaryl-CoA <=> Crotonoyl-CoA. Glutaryl-CoA + Electron-transferring flavoprotein <=> Crotonoyl-CoA + Reduced electron-transferring flavoprotein + CO2 (R02488, EC 1.3.8.6). Catalysed by glutaryl-CoA dehydrogenase: TOL5_22700.
- L-Lysine <=> D-Lysine (R00460, EC 5.1.1.10). Catalysed by amino-acid racemase: ygeA (TOL5_00350).
- L-Pipecolate <=> (S)-2,3,4,5-Tetrahydropyridine-2-carboxylate. (S)-2,3,4,5-Tetrahydropyridine-2-carboxylate <=> L-Pipecolate (R08414). Catalysed by L-pipecolate oxidase: puuB_3 (TOL5_34970).
- L-2-Aminoadipate 6-semialdehyde <=> L-2-Aminoadipate (R13037). Catalysed by L-aminoadipate-semialdehyde dehydrogenase: gabD_7 (TOL5_34960).
- L-2-Aminoadipate <=> 2-Oxoadipate. L-2-Aminoadipate + 2-Oxoglutarate <=> 2-Oxoadipate + L-Glutamate (R01939, EC 2.6.1.39). Catalysed by 2-aminoadipate transaminase: gabT_2 (TOL5_34940).
- 2-Oxoadipate <=> (R)-2-Hydroxyglutarate. 2-Oxoadipate + Oxygen <=> (R)-2-Hydroxyglutarate + CO2 (R13011, EC 1.13.11.93). Catalysed by 2-oxoadipate dioxygenase/decarboxylase: ydcJ (TOL5_34950).
- 2-Phosphoglycolate <=> Glycolate. 2-Phosphoglycolate + H2O <=> Glycolate + Orthophosphate (R01334, EC 3.1.3.18). Catalysed by phosphoglycolate phosphatase: TOL5_02550, TOL5_13980.
- Hydroxypyruvate <=> D-Glycerate. D-Glycerate + NADP+ <=> Hydroxypyruvate + NADPH + H+ (R01392, EC 1.1.1.79, 1.1.1.81). Catalysed by glyoxylate/hydroxypyruvate/2-ketogluconate reductase: ghrB.
- Glycine <=> Ammonia. Glycine + Tetrahydrofolate + NAD+ <=> 5,10-Methylenetetrahydrofolate + Ammonia + CO2 + NADH + H+ (R01221, EC 1.4.1.27). Catalysed by glycine cleavage system P protein (glycine dehydrogenase) subunit 1: TOL5_29610; dihydrolipoyl dehydrogenase: TOL5_10010; glycine cleavage system H protein: gcvH (TOL5_20170).
- Demethylmenaquinol <=> Menaquinol. Demethylmenaquinol + S-Adenosyl-L-methionine <=> Menaquinol + S-Adenosyl-L-homocysteine (R09736, EC 2.1.1.163). Catalysed by demethylmenaquinone methyltransferase / 2-methoxy-6-polyprenyl-1,4-benzoquinol methylase: ubiE.
- Xylitol <=> D-Xylulose. Xylitol + NAD+ <=> D-Xylulose + NADH + H+ (R01896, EC 1.1.1.9). Catalysed by D-xylulose reductase: ydjJ (TOL5_14060).
- D-Xylulose <=> D-Xylulose 5-phosphate. ATP + D-Xylulose <=> ADP + D-Xylulose 5-phosphate (R01639, EC 2.7.1.17). Catalysed by xylulokinase: xylB (TOL5_13970).
- trans-Cinnamate <=> cis-3-(3-Carboxyethenyl)-3,5-cyclohexadiene-1,2-diol. trans-Cinnamate + Oxygen + NADH + H+ <=> cis-3-(3-Carboxyethenyl)-3,5-cyclohexadiene-1,2-diol + NAD+ (R06783, EC 1.14.12.19). Catalysed by 3-phenylpropionate/trans-cinnamate dioxygenase ferredoxin reductase component: hcaD_1 (TOL5_26420), todA (TOL5_40030), hcaD_2 (TOL5_43470).
- 3,4-Dihydroxy-L-phenylalanine <=> 4,5-seco-Dopa. 3,4-Dihydroxy-L-phenylalanine + Oxygen <=> 4,5-seco-Dopa (R08836, EC 1.13.11.-). Catalysed by 4,5-DOPA dioxygenase extradiol: ygiD_1 (TOL5_11710), ygiD_2 (TOL5_36190).
- Coproporphyrin III <=> Fe-coproporphyrin III. Fe-coproporphyrin III + 2 H+ <=> Coproporphyrin III + Fe2+ (R11329, EC 4.99.1.9). Catalysed by protoporphyrin/coproporphyrin ferrochelatase: hemH.
- L-Leucine <=> 4-Methyl-2-oxopentanoate. L-Leucine + 2-Oxoglutarate <=> 4-Methyl-2-oxopentanoate + L-Glutamate (R01090, EC 2.6.1.42). Catalysed by branched-chain amino acid aminotransferase: ilvE.
- 3-Methylbutanoyl-CoA <=> 3-Methylcrotonyl-CoA. 3-Methylbutanoyl-CoA + FAD <=> 3-Methylcrotonyl-CoA + FADH2 (R04095, EC 1.3.8.7). Catalysed by acyl-CoA dehydrogenase: ydiO_1, ydiO_2, ydiO_3, acadM, TOL5_21170.
- D-Mannose 6-phosphate <=> D-Mannose 1-phosphate (R01818, EC 5.4.2.8). Catalysed by phosphomannomutase: cpsG_2 (TOL5_41660); phosphomannomutase / phosphoglucomutase: cpsG_1.
- Oxaloacetate <=> L-Aspartate. L-Aspartate + 2-Oxoglutarate <=> Oxaloacetate + L-Glutamate (R00355, EC 2.6.1.1). Catalysed by aspartate aminotransferase: ybdL_2.
- Pyruvate <=> L-Alanine. L-Alanine + 2-Oxoglutarate <=> Pyruvate + L-Glutamate (R00258, EC 2.6.1.2). Catalysed by alanine-synthesizing transaminase: alaA_2 (TOL5_24010).
- Anthraniloyl-CoA <=> 2-Methylquinolin-4-ol. Anthraniloyl-CoA + 2 Malonyl-CoA <=> 2-Methylquinolin-4-ol + 3 CO2 + 3 CoA (R12049, EC 2.3.1.-). Catalysed by acyl carrier protein: acpP (TOL5_06320).
- Indoleglycerol phosphate <=> Indole. Indoleglycerol phosphate <=> Indole + D-Glyceraldehyde 3-phosphate (R02340, EC 4.2.1.20). Catalysed by tryptophan synthase alpha chain: trpA.
- Acetate <=> Acetyl-CoA. ATP + Acetate + CoA <=> AMP + Diphosphate + Acetyl-CoA (R00235, EC 6.2.1.1). Catalysed by acetyl-CoA synthetase: prpE (TOL5_16870), acs_2 (TOL5_20600), acs_3 (TOL5_41370).
- 5,10-Methylenetetrahydrofolate <=> 5-Methyltetrahydrofolate. 5-Methyltetrahydrofolate + NAD+ <=> 5,10-Methylenetetrahydrofolate + NADH + H+ (R07168, EC 1.5.1.54). Catalysed by methylenetetrahydrofolate reductase (NADH): metF (TOL5_12650), met13 (TOL5_14630).
- IMP <=> Inosine. IMP + H2O <=> Inosine + Orthophosphate (R01126, EC 3.1.3.5, 3.1.3.-). Catalysed by 5'/3'-nucleotidase: umpG; 5'-nucleotidase / UDP-sugar diphosphatase: ushA; GMP/IMP 5'-nucleotidase: yrfG.
- AMP <=> Adenosine. AMP + H2O <=> Adenosine + Orthophosphate (R00183, EC 3.1.3.5). Catalysed by 5'/3'-nucleotidase: umpG; 5'-nucleotidase / UDP-sugar diphosphatase: ushA.
- Adenosine <=> Inosine. Adenosine + H2O <=> Inosine + Ammonia (R01560, EC 3.5.4.4). Catalysed by adenosine deaminase: add_2 (TOL5_39930).
- Thiamin monophosphate <=> Thiamine. Thiamin monophosphate + H2O <=> Thiamine + Orthophosphate (R02135, EC 3.1.3.1, 3.1.3.100). Catalysed by alkaline phosphatase: TOL5_26930; ribosome biogenesis GTPase / thiamine phosphate phosphatase: rsgA (TOL5_36970).
- 3-Ureidopropionate <=> beta-Alanine. 3-Ureidopropionate + H2O <=> beta-Alanine + CO2 + Ammonia (R00905, EC 3.5.1.6). Catalysed by beta-ureidopropionase / N-carbamoyl-L-amino-acid hydrolase: allC (TOL5_14420).
- (R)-3-Ureidoisobutyrate <=> (R)-3-Amino-2-methylpropanoate. (R)-3-Ureidoisobutyrate + H2O <=> (R)-3-Amino-2-methylpropanoate + CO2 + Ammonia (R04666, EC 3.5.1.6). Catalysed by beta-ureidopropionase / N-carbamoyl-L-amino-acid hydrolase: allC.
- L-Threonine <=> 2-Oxobutanoate. L-Threonine <=> 2-Oxobutanoate + Ammonia (R00996, EC 4.3.1.19). Catalysed by threonine dehydratase: ilvA (TOL5_22920); L-serine/L-threonine ammonia-lyase: tdcB (TOL5_05560).
- S-Adenosyl-L-homocysteine <=> S-Ribosyl-L-homocysteine. S-Adenosyl-L-homocysteine + H2O <=> S-Ribosyl-L-homocysteine + Adenine (R00194, EC 3.2.2.9). Catalysed by adenosylhomocysteine nucleosidase: TOL5_35930, mtnN.
- 7,8-Dihydroneopterin 3'-triphosphate <=> 6-Pyruvoyltetrahydropterin. 7,8-Dihydroneopterin 3'-triphosphate <=> 6-Pyruvoyltetrahydropterin + Triphosphate (R04286, EC 4.2.3.12). Catalysed by 6-pyruvoyltetrahydropterin/6-carboxytetrahydropterin synthase: TOL5_23130.
- Ammonia <=> L-Glutamine. ATP + L-Glutamate + Ammonia <=> ADP + Orthophosphate + L-Glutamine (R00253, EC 6.3.1.2). Catalysed by glutamine synthetase: glnA (TOL5_15230).
- Very-long-chain acyl-CoA <=> Very-long-chain alpha-carboxyacyl-CoA. ATP + Very-long-chain acyl-CoA + HCO3- <=> ADP + Orthophosphate + Very-long-chain alpha-carboxyacyl-CoA (R13256, EC 6.4.1.-). Catalysed by acetyl-CoA/propionyl-CoA/long-chain acyl-CoA carboxylase, biotin carboxylase, biotin carboxyl carrier protein: accC_1.
- (2R)-3-Sulfolactate <=> 3-Sulfopyruvate. (2R)-3-Sulfolactate + NAD+ <=> 3-Sulfopyruvate + NADH + H+ (R07136, EC 1.1.1.37). Catalysed by malate dehydrogenase: mdh.
- L-Aspartate 4-semialdehyde <=> L-2,4-Diaminobutanoate. L-Glutamate + L-Aspartate 4-semialdehyde <=> 2-Oxoglutarate + L-2,4-Diaminobutanoate (R06977, EC 2.6.1.76). Catalysed by diaminobutyrate-2-oxoglutarate transaminase: gabT_1 (TOL5_27370).
- Propanoyl-CoA <=> Propenoyl-CoA. Electron-transferring flavoprotein + Propanoyl-CoA <=> Reduced electron-transferring flavoprotein + Propenoyl-CoA (R04432, EC 1.3.8.1). Catalysed by butyryl-CoA dehydrogenase: mmgC_1.
- N-Acylsphingosine <=> Sphingosine. N-Acylsphingosine + H2O <=> Fatty acid + Sphingosine (R01494, EC 3.5.1.23). Catalysed by neutral ceramidase: TOL5_34610.
- Reduced FMN <=> FMN. Reduced FMN + NAD+ <=> FMN + NADH + H+ (R05705, EC 1.5.1.36). Catalysed by flavin-dependent trigonelline monooxygenase, reductase component: ntaB (TOL5_09650); 4-hydroxyphenylacetate 3-hydroxylase, reductase component: TOL5_26650.
- 5-Carboxymethyl-2-hydroxymuconate <=> 5-Carboxy-2-oxohept-3-enedioate (R04379, EC 5.3.3.10). Catalysed by 5-carboxymethyl-2-hydroxymuconate isomerase: TOL5_18170.
- Acetoacetate <=> (R)-3-Hydroxybutanoate. (R)-3-Hydroxybutanoate + NAD+ <=> Acetoacetate + NADH + H+ (R01361, EC 1.1.1.30). Catalysed by 3-hydroxybutyrate dehydrogenase: bdhA (TOL5_31440).
- 1-Dephospho-KDO2-lipid A <=> 1-PEtN-KDO2-lipid A. Phosphatidylethanolamine + 1-Dephospho-KDO2-lipid A <=> Diacylglycerol + 1-PEtN-KDO2-lipid A (R12202, EC 2.7.8.43). Catalysed by lipid A ethanolaminephosphotransferase: eptA (TOL5_32800).
- L-Serine <=> Pyruvate. L-Serine <=> Pyruvate + Ammonia (R00220, EC 4.3.1.17, 4.3.1.19). Catalysed by threonine dehydratase: ilvA; L-serine/L-threonine ammonia-lyase: tdcB.
- 8-Amino-7-(carboxyamino)nonanoate <=> Dethiobiotin. 8-Amino-7-(carboxyamino)nonanoate + ATP <=> Dethiobiotin + ADP + Orthophosphate (R12934, EC 6.3.3.3). Catalysed by dethiobiotin synthetase: bioD.
- dTDP-glucose <=> dTDP-4-oxo-6-deoxy-D-glucose. dTDP-glucose <=> dTDP-4-oxo-6-deoxy-D-glucose + H2O (R06513, EC 4.2.1.46). Catalysed by dTDP-glucose 4,6-dehydratase: rfbB_2 (TOL5_41800).
- 1D-myo-Inositol 3-phosphate <=> myo-Inositol. 1D-myo-Inositol 3-phosphate + H2O <=> myo-Inositol + Orthophosphate (R01187, EC 3.1.3.25). Catalysed by myo-inositol-1(or 4)-monophosphatase: suhB (TOL5_38090).
- (S)-Malate <=> Pyruvate + CO2. (S)-Malate + NADP+ <=> Pyruvate + CO2 + NADPH + H+ (R00216, EC 1.1.1.40). Catalysed by malate dehydrogenase (oxaloacetate-decarboxylating)(NADP+): maeB (TOL5_12620).
- Glycine + Lipoylprotein <=> [Protein]-S8-aminomethyldihydrolipoyllysine + CO2 (R03425, EC 1.4.4.2). Catalysed by glycine cleavage system P protein (glycine dehydrogenase) subunit 1: TOL5_29610.
- Dihydrolipoylprotein <=> Lipoylprotein. Dihydrolipoylprotein + NAD+ <=> Lipoylprotein + NADH + H+ (R03815, EC 1.8.1.4). Catalysed by dihydrolipoyl dehydrogenase: TOL5_10010.
- UDP-alpha-D-galactose <=> UDP-glucose. UDP-glucose <=> UDP-alpha-D-galactose (R00291, EC 5.1.3.2). Catalysed by UDP-glucose 4-epimerase: galE_1 (TOL5_21350), galE_2 (TOL5_41670).
- sn-Glycerol 3-phosphate <=> 1-Acyl-sn-glycerol 3-phosphate. sn-Glycerol 3-phosphate + Acyl-CoA <=> 1-Acyl-sn-glycerol 3-phosphate + CoA (R00851, EC 2.3.1.15). Catalysed by glycerol-3-phosphate O-acyltransferase: plsB_1 (TOL5_19610), plsB_2 (TOL5_37960).
- 2,5-Dioxopentanoate <=> 2-Oxoglutarate. 2,5-Dioxopentanoate + NADP+ + H2O <=> 2-Oxoglutarate + NADPH + H+ (R00264, EC 1.2.1.26). Catalysed by 2,5-dioxopentanoate dehydrogenase: TOL5_14040.
- (S)-1-Pyrroline-5-carboxylate <=> L-Proline. L-Proline + NAD+ <=> (S)-1-Pyrroline-5-carboxylate + NADH + H+ (R01248, EC 1.5.1.2). Catalysed by pyrroline-5-carboxylate reductase: proC.
- 3-(Methylthio)propanoyl-CoA <=> 3-(Methylthio)acryloyl-CoA. 3-(Methylthio)propanoyl-CoA + Acceptor <=> 3-(Methylthio)acryloyl-CoA + Reduced acceptor (R11130, EC 1.3.99.41). Catalysed by 3-(methylsulfanyl)propanoyl-CoA dehydrogenase: acdB (TOL5_34650), acdA_3 (TOL5_34660), mmgC_2 (TOL5_38170).
- L-Ornithine <=> D-Ornithine (R00672, EC 5.1.1.10). Catalysed by amino-acid racemase: ygeA.
- L-Arogenate <=> L-Phenylalanine. L-Arogenate <=> L-Phenylalanine + H2O + CO2 (R00691, EC 4.2.1.51). Catalysed by chorismate mutase / prephenate dehydratase: pheA.
- Benzene <=> Phenol. Benzene + Oxygen + NADH + H+ <=> Phenol + NAD+ + H2O (R10042, EC 1.14.13.244). Catalysed by phenol/toluene 2-monooxygenase (NADH) P3/A3: mphN (TOL5_10430); phenol/toluene 2-monooxygenase (NADH) P1/A1: mphL (TOL5_10450); phenol/toluene 2-monooxygenase (NADH) P4/A4: mphO (TOL5_10420); phenol/toluene 2-monooxygenase (NADH) P5/A5: mphP (TOL5_10410); phenol/toluene 2-monooxygenase (NADH) P0/A0: mphK (TOL5_10460).
- Phenol <=> Catechol. Phenol + Oxygen + NADH + H+ <=> Catechol + NAD+ + H2O (R10043, EC 1.14.13.244). Catalysed by phenol/toluene 2-monooxygenase (NADH) P3/A3: mphN; phenol/toluene 2-monooxygenase (NADH) P1/A1: mphL; phenol/toluene 2-monooxygenase (NADH) P4/A4: mphO; phenol/toluene 2-monooxygenase (NADH) P5/A5: mphP; phenol/toluene 2-monooxygenase (NADH) P0/A0: mphK.
- Nitrite <=> Ammonia. Ammonia + 3 NAD+ + 2 H2O <=> Nitrite + 3 NADH + 3 H+ (R00787, EC 1.7.1.4). Catalysed by nitrite reductase [NAD(P)H] large subunit: nasD (TOL5_14510).
- Nitrite <=> Ammonia. Ammonia + 3 NADP+ + 2 H2O <=> Nitrite + 3 NADPH + 3 H+ (R00789, EC 1.7.1.4). Catalysed by nitrite reductase [NAD(P)H] large subunit: nasD.
- D-Glucose 1-phosphate <=> D-Glucose 6-phosphate (R08639, EC 5.4.2.2). Catalysed by phosphomannomutase / phosphoglucomutase: cpsG_1.
- Hexadecanoic acid <=> Palmitoyl-CoA. ATP + Hexadecanoic acid + CoA <=> AMP + Palmitoyl-CoA + Diphosphate (R01280, EC 6.2.1.3). Catalysed by long-chain-fatty-acid---CoA ligase: fadD4 (TOL5_27480), fadD (TOL5_40490).
- Ubiquinone + NADH + H+ => Ubiquinol + NAD+. Ubiquinone + NADH + H+ + 4 H+ <=> Ubiquinol + NAD+ + 4 H+ (R11945, EC 7.1.1.2). Catalysed by NADH-quinone oxidoreductase subunit A: nuoA (TOL5_34040); NADH-quinone oxidoreductase subunit B: nuoB (TOL5_34030); NADH-quinone oxidoreductase subunit E: nuoE (TOL5_34010); NADH-quinone oxidoreductase subunit F: nuoF (TOL5_34000); NADH-quinone oxidoreductase subunit G: nuoG (TOL5_33990); NADH-quinone oxidoreductase subunit H: nuoH (TOL5_33980); NADH-quinone oxidoreductase subunit I: nuoI (TOL5_33970); NADH-quinone oxidoreductase subunit J: nuoJ (TOL5_33960); NADH-quinone oxidoreductase subunit K: nuoK (TOL5_33950); NADH-quinone oxidoreductase subunit L: nuoL (TOL5_33940); NADH-quinone oxidoreductase subunit M: nuoM (TOL5_33930); NADH-quinone oxidoreductase subunit N: nuoN (TOL5_33920).
- D-Ribose 5-phosphate <=> 5-Phospho-alpha-D-ribose 1-diphosphate. ATP + D-Ribose 5-phosphate <=> AMP + 5-Phospho-alpha-D-ribose 1-diphosphate (R01049, EC 2.7.6.1). Catalysed by ribose-phosphate pyrophosphokinase: prs_1 (TOL5_32210), prs_2 (TOL5_33230).
- 2-Oxoadipate <=> Glutaryl-CoA. 2-Oxoadipate + CoA + NAD+ <=> Glutaryl-CoA + CO2 + NADH + H+ (R01933, EC 1.2.1.-). Catalysed by dihydrolipoyl dehydrogenase: TOL5_10010; 2-oxoglutarate dehydrogenase E2 component (dihydrolipoamide succinyltransferase): sucB.
- 3-Dehydroshikimate <=> 3,4-Dihydroxybenzoate. 3-Dehydroshikimate <=> 3,4-Dihydroxybenzoate + H2O (R01627, EC 4.2.1.118). Catalysed by 3-dehydroshikimate dehydratase: quiC (TOL5_31010).
- Cadaverine <=> N-Hydroxycadaverine. Cadaverine + FADH2 + Oxygen <=> N-Hydroxycadaverine + FAD + H2O (R13598, EC 1.14.13.-). Catalysed by putrescine/cadaverine/1,3-diaminopropane N-hydroxylase: iucD (TOL5_19880).
- Malonyl-[acyl-carrier protein] + Hexadecanoyl-[acp] <=> 3-Oxostearoyl-[acp]. Hexadecanoyl-[acp] + Malonyl-[acyl-carrier protein] <=> 3-Oxostearoyl-[acp] + Acyl-carrier protein + CO2 (R07762, EC 2.3.1.41). Catalysed by 3-oxoacyl-[acyl-carrier-protein] synthase I: fabB.
- 3-Oxostearoyl-[acp] <=> (3R)-3-Hydroxyoctadecanoyl-[acyl-carrier protein]. 3-Oxostearoyl-[acp] + NADPH + H+ <=> (3R)-3-Hydroxyoctadecanoyl-[acyl-carrier protein] + NADP+ (R07763, EC 1.1.1.100). Catalysed by 3-oxoacyl-[acyl-carrier protein] reductase: TOL5_17550.
- (3R)-3-Hydroxyoctadecanoyl-[acyl-carrier protein] <=> (2E)-Octadecenoyl-[acp]. (3R)-3-Hydroxyoctadecanoyl-[acyl-carrier protein] <=> (2E)-Octadecenoyl-[acp] + H2O (R07764, EC 2.3.1.-, 4.2.1.-). Catalysed by 3-hydroxyacyl-[acyl-carrier-protein] dehydratase: fabZ.
- (2E)-Octadecenoyl-[acp] <=> Octadecanoyl-[acyl-carrier protein]. (2E)-Octadecenoyl-[acp] + NADH + H+ <=> Octadecanoyl-[acyl-carrier protein] + NAD+ (R07765, EC 1.3.1.9). Catalysed by enoyl-[acyl-carrier protein] reductase I: fabI.
- Retinol <=> Retinal. Retinol + NAD+ <=> Retinal + NADH + H+ (R02124, EC 1.1.1.1). Catalysed by alcohol dehydrogenase: TOL5_17650, yiaY_3 (TOL5_32400); S-(hydroxymethyl)glutathione dehydrogenase / alcohol dehydrogenase: frmA_1 (TOL5_21010), frmA_2 (TOL5_43610).
- CoA <=> Acyl-carrier protein. CoA + Apo-[acyl-carrier protein] <=> Adenosine 3',5'-bisphosphate + Acyl-carrier protein (R01625, EC 2.7.8.-). Catalysed by 4'-phosphopantetheinyl transferase: TOL5_36590.
- Pantetheine 4'-phosphate <=> Dephospho-CoA. Dephospho-CoA + H2O <=> Pantetheine 4'-phosphate + AMP (R03036, EC 3.6.1.9). Catalysed by nucleoside triphosphate diphosphatase: mazG (TOL5_36460).
- Acetoacetyl-CoA <=> Acetoacetate. Succinyl-CoA + Acetoacetate <=> Succinate + Acetoacetyl-CoA (R00410, EC 2.8.3.5). Catalysed by 3-oxoacid CoA-transferase subunit A: atoD_2 (TOL5_11130), atoD_4 (TOL5_31470); 3-oxoacid CoA-transferase subunit B: atoA_2 (TOL5_11120), atoA_4 (TOL5_31480).
- Acetoacetyl-CoA <=> (S)-3-Hydroxybutanoyl-CoA. (S)-3-Hydroxybutanoyl-CoA + NADP+ <=> Acetoacetyl-CoA + NADPH + H+ (R01976, EC 1.1.1.157). Catalysed by 3-hydroxybutyryl-CoA dehydrogenase: paaH, TOL5_26740.
- (S)-3-Hydroxybutanoyl-CoA <=> (R)-3-Hydroxybutanoyl-CoA (R03276, EC 5.1.2.3). Catalysed by 3-hydroxyacyl-CoA dehydrogenase / enoyl-CoA hydratase / 3-hydroxybutyryl-CoA epimerase: fadJ; 3-hydroxyacyl-CoA dehydrogenase / enoyl-CoA hydratase / 3-hydroxybutyryl-CoA epimerase / enoyl-CoA isomerase: fadB.
- 3-Oxopropanoate <=> beta-Alanine. L-Alanine + 3-Oxopropanoate <=> Pyruvate + beta-Alanine (R00907, EC 2.6.1.18). Catalysed by beta-alanine--pyruvate transaminase: aptA (TOL5_14330).
- 3-Oxopropanoate <=> beta-Alanine. beta-Alanine + 2-Oxoglutarate <=> 3-Oxopropanoate + L-Glutamate (R00908, EC 2.6.1.19). Catalysed by 4-aminobutyrate aminotransferase: puuE.
- Propanoyl-CoA <=> Propanoyl phosphate. Propanoyl-CoA + Orthophosphate <=> Propanoyl phosphate + CoA (R00921, EC 2.3.1.8). Catalysed by phosphate acetyltransferase: pta.
- Propanoyl-CoA <=> 2-Methylacetoacetyl-CoA. Propanoyl-CoA + Acetyl-CoA <=> CoA + 2-Methylacetoacetyl-CoA (R00927, EC 2.3.1.16). Catalysed by acetyl-CoA acyltransferase: fadA.
- Fumarate <=> L-Aspartate. L-Aspartate <=> Fumarate + Ammonia (R00490, EC 4.3.1.1). Catalysed by aspartate ammonia-lyase: aspA_1 (TOL5_19060), aspA_2 (TOL5_28190).
- L-Glutamate <=> L-Glutamine. L-Glutamine + H2O <=> L-Glutamate + Ammonia (R00256, EC 3.5.1.38, 6.3.5.5). Catalysed by carbamoyl-phosphate synthase large subunit: carB; carbamoyl-phosphate synthase small subunit: carA; glutamin-(asparagin-)ase: ansB (TOL5_24020).
- L-Glutamate <=> D-Glutamate (R00260, EC 5.1.1.3). Catalysed by glutamate racemase: murI (TOL5_38420).
- 2-Oxoglutarate <=> L-Glutamate. 2 L-Glutamate + NADP+ <=> L-Glutamine + 2-Oxoglutarate + NADPH + H+ (R00114, EC 1.4.1.13). Catalysed by glutamate synthase (NADPH) large chain: gltB; glutamate synthase (NADPH) small chain: gltD.
- L-Glutamate <=> (S)-1-Pyrroline-5-carboxylate. (S)-1-Pyrroline-5-carboxylate + NAD+ + 2 H2O <=> L-Glutamate + NADH + H+ (R00707, EC 1.2.1.88). Catalysed by RHH-type transcriptional regulator, proline utilization regulon repressor / proline dehydrogenase / delta 1-pyrroline-5-carboxylate dehydrogenase: putA.
- 2-Oxoglutarate <=> L-Glutamate. L-Glutamate + NAD+ + H2O <=> 2-Oxoglutarate + Ammonia + NADH + H+ (R00243, EC 1.4.1.3). Catalysed by glutamate dehydrogenase (NAD(P)+): gdhA_2, gdhA_3.
- Glyoxylate <=> Glycolate. Glycolate + NADP+ <=> Glyoxylate + NADPH + H+ (R00465, EC 1.1.1.79). Catalysed by glyoxylate/hydroxypyruvate/2-ketogluconate reductase: ghrB.
- (4R)-4-Hydroxy-2-oxoglutarate <=> L-erythro-4-Hydroxyglutamate. L-erythro-4-Hydroxyglutamate + 2-Oxoglutarate <=> (4R)-4-Hydroxy-2-oxoglutarate + L-Glutamate (R05052, EC 2.6.1.1). Catalysed by aspartate aminotransferase: ybdL_2.
- L-erythro-4-Hydroxyglutamate <=> L-1-Pyrroline-3-hydroxy-5-carboxylate. L-1-Pyrroline-3-hydroxy-5-carboxylate + NAD+ + 2 H2O <=> L-erythro-4-Hydroxyglutamate + NADH + H+ (R04444, EC 1.2.1.88). Catalysed by RHH-type transcriptional regulator, proline utilization regulon repressor / proline dehydrogenase / delta 1-pyrroline-5-carboxylate dehydrogenase: putA.
- L-erythro-4-Hydroxyglutamate <=> L-1-Pyrroline-3-hydroxy-5-carboxylate. L-1-Pyrroline-3-hydroxy-5-carboxylate + NADP+ + 2 H2O <=> L-erythro-4-Hydroxyglutamate + NADPH + H+ (R04445, EC 1.2.1.88). Catalysed by RHH-type transcriptional regulator, proline utilization regulon repressor / proline dehydrogenase / delta 1-pyrroline-5-carboxylate dehydrogenase: putA.
- L-erythro-4-Hydroxyglutamate <=> L-4-Hydroxyglutamate semialdehyde. L-erythro-4-Hydroxyglutamate + NADH + H+ <=> L-4-Hydroxyglutamate semialdehyde + NAD+ + H2O (R05051, EC 1.2.1.88). Catalysed by RHH-type transcriptional regulator, proline utilization regulon repressor / proline dehydrogenase / delta 1-pyrroline-5-carboxylate dehydrogenase: putA.
- Hydroxypyruvate <=> 2-Hydroxy-3-oxopropanoate (R01394, EC 5.3.1.22). Catalysed by hydroxypyruvate isomerase: gclR (TOL5_36560).
- Pyruvate <=> (S)-Lactate. (S)-Lactate + 2 Ferricytochrome c <=> Pyruvate + 2 Ferrocytochrome c + 2 H+ (R00196, EC 1.1.2.3). Catalysed by L-lactate dehydrogenase (cytochrome): lldD_1 (TOL5_12900), lldD_2 (TOL5_18390).
- Acetate <=> Acetyl adenylate. ATP + Acetate <=> Diphosphate + Acetyl adenylate (R00316, EC 6.2.1.1). Catalysed by acetyl-CoA synthetase: prpE, acs_2, acs_3.
- Acetyl adenylate <=> Acetyl-CoA. Acetyl adenylate + CoA <=> AMP + Acetyl-CoA (R00236, EC 6.2.1.1). Catalysed by acetyl-CoA synthetase: prpE, acs_2, acs_3.
- Acetaldehyde <=> Acetate. Acetaldehyde + NADP+ + H2O <=> Acetate + NADPH + H+ (R00711, EC 1.2.1.-). Catalysed by aldehyde dehydrogenase: aldB (TOL5_17440).
- (R)-Lactate <=> Methylglyoxal. (R)-Lactate <=> Methylglyoxal + H2O (R09796, EC 4.2.1.130). Catalysed by D-lactate dehydratase / protein deglycase: hchA (TOL5_09450).
- Acetyl phosphate <=> Acetate. Acetyl phosphate + H2O <=> Acetate + Orthophosphate (R00317, EC 3.6.1.7). Catalysed by acylphosphatase: TOL5_17180.
- Pyruvate <=> Acetyl-CoA. Pyruvate + CoA + NAD+ <=> Acetyl-CoA + CO2 + NADH + H+ (R00209, EC 1.2.1.104). Catalysed by pyruvate dehydrogenase E1 component: aceE (TOL5_01770); dihydrolipoyl dehydrogenase: TOL5_10010; pyruvate dehydrogenase E2 component (dihydrolipoyllysine-residue acetyltransferase): aceF (TOL5_01780), acoC (TOL5_10000).
- Pyruvate <=> (R)-Lactate. (R)-Lactate + NAD+ <=> Pyruvate + NADH + H+ (R00704, EC 1.1.1.28). Catalysed by D-lactate dehydrogenase (quinone): dld (TOL5_12910).
- Pyruvate <=> L-Cysteine. L-Cysteine + H2O <=> Hydrogen sulfide + Pyruvate + Ammonia (R00782, EC 4.4.1.13). Catalysed by cysteine-S-conjugate beta-lyase: TOL5_37870.
- L-Cystine <=> Thiocysteine. L-Cystine + H2O <=> Pyruvate + Ammonia + Thiocysteine (R02408, EC 4.4.1.13). Catalysed by cysteine-S-conjugate beta-lyase: TOL5_37870.
- L-Cysteate <=> 3-Sulfopyruvate. L-Cysteate + 2-Oxoglutarate <=> 3-Sulfopyruvate + L-Glutamate (R02433, EC 2.6.1.1). Catalysed by aspartate aminotransferase: ybdL_2.
- D-Alanine <=> D-Alanyl-D-alanine. ATP + 2 D-Alanine <=> ADP + Orthophosphate + D-Alanyl-D-alanine (R01150, EC 6.3.2.4). Catalysed by D-alanine-D-alanine ligase: ddlB (TOL5_01700), ddlA (TOL5_03910).
- Pyruvate <=> Mercaptopyruvate. Mercaptopyruvate + Thioredoxin <=> Hydrogen sulfide + Pyruvate + Thioredoxin disulfide (R03105, EC 2.8.1.2). Catalysed by thiosulfate/3-mercaptopyruvate sulfurtransferase: sseA (TOL5_01040).
- L-Cysteine <=> D-Cysteine (R00903, EC 5.1.1.10). Catalysed by amino-acid racemase: ygeA.
- 3-Sulfinylpyruvate <=> 3-Sulfino-L-alanine. 3-Sulfino-L-alanine + 2-Oxoglutarate <=> 3-Sulfinylpyruvate + L-Glutamate (R02619, EC 2.6.1.1). Catalysed by aspartate aminotransferase: ybdL_2.
- 3-Sulfino-L-alanine <=> Sulfur dioxide. 3-Sulfino-L-alanine <=> L-Alanine + Sulfur dioxide (R00863, EC 4.1.1.12). Catalysed by aspartate 4-decarboxylase: asdA (TOL5_09290).
- L-Cysteine + [Enzyme]-cysteine <=> [Enzyme]-S-sulfanylcysteine. [Enzyme]-cysteine + L-Cysteine <=> [Enzyme]-S-sulfanylcysteine + L-Alanine (R07460, EC 2.8.1.7). Catalysed by cysteine desulfurase: iscS (TOL5_22230).
- Taurine <=> Sulfoacetaldehyde. Taurine + H2O + 2 Ferricytochrome c <=> Sulfoacetaldehyde + Ammonia + 2 Ferrocytochrome c + 2 H+ (R01685, EC 1.4.2.-). Catalysed by taurine dehydrogenase small subunit: TOL5_24650.
- Pyruvate <=> (R)-Lactate. (R)-Lactate + Quinone <=> Pyruvate + Hydroquinone (R11591, EC 1.1.5.12). Catalysed by D-lactate dehydrogenase (quinone): dld.
- Mercaptopyruvate <=> L-Cysteine. L-Cysteine + 2-Oxoglutarate <=> Mercaptopyruvate + Glutamate (R00896, EC 2.6.1.1). Catalysed by aspartate aminotransferase: ybdL_2.
- Oxaloacetate <=> L-Aspartate. L-Aspartate + H2O + Oxygen <=> Oxaloacetate + Ammonia + Hydrogen peroxide (R00357, EC 1.4.3.16). Catalysed by L-aspartate oxidase: nadB.
- Glyoxylate <=> Glycolate. Glycolate + NAD+ <=> Glyoxylate + NADH + H+ (R00717, EC 1.1.1.29). Catalysed by glycerate dehydrogenase: TOL5_04150.
- 2-Oxoglutarate <=> Succinyl-CoA. 2-Oxoglutarate + CoA + NAD+ <=> Succinyl-CoA + CO2 + NADH + H+ (R08549, EC 1.2.1.105). Catalysed by 2-oxoglutarate dehydrogenase E1 component: sucA; dihydrolipoyl dehydrogenase: TOL5_10010; 2-oxoglutarate dehydrogenase E2 component (dihydrolipoamide succinyltransferase): sucB.
- D-Glutamate <=> D-Glutamine. D-Glutamine + H2O <=> D-Glutamate + Ammonia (R01579, EC 3.5.1.38). Catalysed by glutamin-(asparagin-)ase: ansB.
- L-Glutamine <=> D-Glutamine (R00579, EC 5.1.1.10). Catalysed by amino-acid racemase: ygeA.
- 2-Hydroxy-2,4-pentadienoate <=> 2-Hydroxy-6-keto-2,4-heptadienoate. 2-Hydroxy-2,4-pentadienoate + Acetate <=> 2-Hydroxy-6-keto-2,4-heptadienoate + H2O (R05138, EC 3.7.1.25). Catalysed by 2-hydroxy-6-oxohepta-2,4-dienoate hydrolase: todF (TOL5_40070).

This pathway is Metabolic pathways - Acinetobacter sp. Tol 5.
KEGG pathway aciz01100
